A KEGG organism pathway
Organism: Paenibacillus lycopersici (Prokaryotes > Bacteria > Bacilli > Paenibacillus) (part 2 of 2)
Genes are placed on KEGG's reference pathway by orthology. The organism may not use every step.

Further reactions
  (S)-3-Hydroxybutanoyl-CoA <=> Acetoacetyl-CoA. (S)-3-Hydroxybutanoyl-CoA + NADP+ <=> Acetoacetyl-CoA + NADPH + H+ (R01976, EC 1.1.1.157). Catalysed by 3-hydroxybutyryl-CoA dehydrogenase: GXP70_05750, GXP70_11945.
  L-Glutamate <=> L-Glutamine. 2 L-Glutamate + NADP+ <=> L-Glutamine + 2-Oxoglutarate + NADPH + H+ (R00114, EC 1.4.1.13). Catalysed by glutamate synthase (NADPH) large chain: gltB; glutamate synthase (NADPH) small chain: GXP70_17845.
  L-Glutamate <=> 2-Oxoglutarate. L-Glutamate + NAD+ + H2O <=> 2-Oxoglutarate + Ammonia + NADH + H+ (R00243, EC 1.4.1.2). Catalysed by glutamate dehydrogenase: GXP70_11575.
  2-Oxoglutarate <=> Succinyl-CoA. 2-Oxoglutarate + CoA + NAD+ <=> Succinyl-CoA + CO2 + NADH + H+ (R08549, EC 1.2.1.105). Catalysed by 2-oxoglutarate dehydrogenase E1 component: GXP70_17630; dihydrolipoyl dehydrogenase: lpdA; 2-oxoglutarate dehydrogenase E2 component (dihydrolipoamide succinyltransferase): odhB (GXP70_17625).
  L-Glutamate <=> L-Glutamyl-tRNA(Glu). tRNA(Glu) + L-Glutamate + ATP <=> L-Glutamyl-tRNA(Glu) + Diphosphate + AMP (R05578, EC 6.1.1.17). Catalysed by glutamyl-tRNA synthetase: GXP70_16725.
  L-Glutamyl-tRNA(Glu) <=> (S)-4-Amino-5-oxopentanoate. L-Glutamyl-tRNA(Glu) + NADPH + H+ <=> (S)-4-Amino-5-oxopentanoate + tRNA(Glu) + NADP+ (R04109, EC 1.2.1.70). Catalysed by glutamyl-tRNA reductase: GXP70_20310.
  (S)-4-Amino-5-oxopentanoate <=> 5-Aminolevulinate. 5-Aminolevulinate <=> (S)-4-Amino-5-oxopentanoate (R02272, EC 5.4.3.8). Catalysed by glutamate-1-semialdehyde 2,1-aminomutase: GXP70_04445, hemL (GXP70_20280).
  5-Aminolevulinate <=> Porphobilinogen. 2 5-Aminolevulinate <=> Porphobilinogen + 2 H2O (R00036, EC 4.2.1.24). Catalysed by porphobilinogen synthase: hemB (GXP70_20285).
  Porphobilinogen <=> Hydroxymethylbilane. 4 Porphobilinogen + H2O <=> Hydroxymethylbilane + 4 Ammonia (R00084, EC 2.5.1.61). Catalysed by hydroxymethylbilane synthase: hemC (GXP70_20295).
  Hydroxymethylbilane <=> Uroporphyrinogen III. Hydroxymethylbilane <=> Uroporphyrinogen III + H2O (R03165, EC 4.2.1.75). Catalysed by uroporphyrinogen-III synthase: GXP70_17245; uroporphyrinogen III methyltransferase / synthase: cobA (GXP70_20290).
  Uroporphyrinogen III <=> Precorrin 2. 2 S-Adenosyl-L-methionine + Uroporphyrinogen III <=> 2 S-Adenosyl-L-homocysteine + Precorrin 2 (R03194, EC 2.1.1.107). Catalysed by uroporphyrinogen III methyltransferase / synthase: cobA.
  3-Phospho-D-glycerate <=> 3-Phosphonooxypyruvate. 3-Phospho-D-glycerate + NAD+ <=> 3-Phosphonooxypyruvate + NADH + H+ (R01513, EC 1.1.1.95). Catalysed by D-3-phosphoglycerate dehydrogenase / 2-oxoglutarate reductase: GXP70_11530.
  Glycerone phosphate <=> Methylglyoxal. Glycerone phosphate <=> Methylglyoxal + Orthophosphate (R01016, EC 4.2.3.3). Catalysed by methylglyoxal synthase: GXP70_11870.
  D-Ribose 5-phosphate <=> 5-Phospho-alpha-D-ribose 1-diphosphate. ATP + D-Ribose 5-phosphate <=> AMP + 5-Phospho-alpha-D-ribose 1-diphosphate (R01049, EC 2.7.6.1). Catalysed by ribose-phosphate pyrophosphokinase: GXP70_02195, GXP70_16225.
  L-Serine <=> O-Acetyl-L-serine. L-Serine + Acetyl-CoA <=> O-Acetyl-L-serine + CoA (R00586, EC 2.3.1.30). Catalysed by serine O-acetyltransferase: GXP70_04000, GXP70_12045, cysE (GXP70_27790).
  Hydrogen sulfide + O-Acetyl-L-serine <=> Acetate + L-Cysteine. O-Acetyl-L-serine + Hydrogen sulfide <=> L-Cysteine + Acetate (R00897, EC 2.5.1.47). Catalysed by cysteine synthase: cysK (GXP70_01130), GXP70_05080, cysK (GXP70_23150), cysK (GXP70_23555).
  L-Serine <=> 5,10-Methylenetetrahydromethanopterin. L-Serine + 5,6,7,8-Tetrahydromethanopterin <=> 5,10-Methylenetetrahydromethanopterin + Glycine + H2O (R09099, EC 2.1.2.1). Catalysed by glycine hydroxymethyltransferase: GXP70_28515.
  2-Phospho-D-glycerate <=> 3-Phospho-D-glycerate (R01518, EC 5.4.2.11, 5.4.2.12). Catalysed by 2,3-bisphosphoglycerate-dependent phosphoglycerate mutase: GXP70_04040, gpmA (GXP70_07815); 2,3-bisphosphoglycerate-independent phosphoglycerate mutase: GXP70_02275; 2,3-bisphosphoglycerate-dependent phosphoglycerate mutase: GXP70_11805, GXP70_16350.
  alpha-D-Glucose 6-phosphate <=> beta-D-Fructose 6-phosphate (R02740, EC 5.3.1.9). Catalysed by glucose-6-phosphate isomerase: GXP70_24175.
  Homogentisate <=> 4-Maleylacetoacetate. Homogentisate + Oxygen <=> 4-Maleylacetoacetate (R02519, EC 1.13.11.5). Catalysed by homogentisate 1,2-dioxygenase: GXP70_13700.
  4-Hydroxybenzoate <=> Phenol. 4-Hydroxybenzoate <=> Phenol + CO2 (R01238, EC 4.1.1.61). Catalysed by flavin prenyltransferase: GXP70_11715.
  2,3-Dihydroxytoluene <=> 2-Hydroxy-6-keto-2,4-heptadienoate. 2,3-Dihydroxytoluene + Oxygen <=> 2-Hydroxy-6-keto-2,4-heptadienoate (R04089, EC 1.13.11.2). Catalysed by catechol 2,3-dioxygenase: GXP70_26210.
  Formaldehyde <=> Formate. Formaldehyde + NAD+ + H2O <=> Formate + NADH + H+ (R00604, EC 1.2.1.46). Catalysed by glutathione-independent formaldehyde dehydrogenase: fdhA (GXP70_19700).
  D-Gluconic acid <=> 6-Phospho-D-gluconate. ATP + D-Gluconic acid <=> ADP + 6-Phospho-D-gluconate (R01737, EC 2.7.1.12). Catalysed by gluconokinase: gntK (GXP70_23805).
  D-Gluconic acid <=> 2-Keto-D-gluconic acid. D-Gluconic acid + FAD <=> 2-Keto-D-gluconic acid + FADH2 (R01741, EC 1.1.99.3). Catalysed by gluconate 2-dehydrogenase alpha chain: GXP70_10070; gluconate 2-dehydrogenase gamma chain: GXP70_10065.
  L-Aspartate 4-semialdehyde <=> (2S,4S)-4-Hydroxy-2,3,4,5-tetrahydrodipicolinate. L-Aspartate 4-semialdehyde + Pyruvate <=> (2S,4S)-4-Hydroxy-2,3,4,5-tetrahydrodipicolinate + H2O (R10147, EC 4.3.3.7). Catalysed by 4-hydroxy-tetrahydrodipicolinate synthase: dapA (GXP70_01740), dapA (GXP70_12875), GXP70_15055, GXP70_25710.
  Ectoine <=> 5-Hydroxyectoine. Ectoine + 2-Oxoglutarate + Oxygen <=> 5-Hydroxyectoine + Succinate + CO2 (R08050, EC 1.14.11.55). Catalysed by ectoine hydroxylase: thpD (GXP70_14615).
  3-Hydroxypimeloyl-CoA <=> 3-Oxopimeloyl-CoA. 3-Hydroxypimeloyl-CoA + NAD+ <=> 3-Oxopimeloyl-CoA + NADH + H+ (R05305, EC 1.1.1.35). Catalysed by 3-hydroxyacyl-CoA dehydrogenase: GXP70_04090.
  3-Oxopimeloyl-CoA <=> Glutaryl-CoA. 3-Oxopimeloyl-CoA + CoA <=> Glutaryl-CoA + Acetyl-CoA (R05586, EC 2.3.1.16). Catalysed by acetyl-CoA acyltransferase: GXP70_04095.
  Xanthine <=> Urate. Xanthine + NAD+ + H2O <=> Urate + NADH + H+ (R02103, EC 1.17.1.4). Catalysed by xanthine dehydrogenase molybdenum-binding subunit: pucD (GXP70_15735); xanthine dehydrogenase FAD-binding subunit: GXP70_15730; xanthine dehydrogenase iron-sulfur-binding subunit: GXP70_15740.
  Urate <=> 5-Hydroxyisourate. Urate + Oxygen + H2O <=> 5-Hydroxyisourate + Hydrogen peroxide (R02106, EC 1.7.3.3). Catalysed by urate oxidase / 2-oxo-4-hydroxy-4-carboxy-5-ureidoimidazoline decarboxylase: pucL (GXP70_15750).
  5-Hydroxyisourate <=> 5-Hydroxy-2-oxo-4-ureido-2,5-dihydro-1H-imidazole-5-carboxylate. 5-Hydroxyisourate + H2O <=> 5-Hydroxy-2-oxo-4-ureido-2,5-dihydro-1H-imidazole-5-carboxylate (R06601, EC 3.5.2.17). Catalysed by 5-hydroxyisourate hydrolase: uraH (GXP70_15755).
  5-Hydroxy-2-oxo-4-ureido-2,5-dihydro-1H-imidazole-5-carboxylate <=> (S)-Allantoin. 5-Hydroxy-2-oxo-4-ureido-2,5-dihydro-1H-imidazole-5-carboxylate <=> (S)-Allantoin + CO2 (R06604, EC 4.1.1.97). Catalysed by urate oxidase / 2-oxo-4-hydroxy-4-carboxy-5-ureidoimidazoline decarboxylase: pucL.
  Urea <=> HCO3- + Ammonia. Urea + 2 H2O <=> HCO3- + 2 Ammonia (R13420, EC 3.5.1.5). Catalysed by urease subunit gamma: GXP70_09635.
  Ammonia <=> L-Glutamine. ATP + L-Glutamate + Ammonia <=> ADP + Orthophosphate + L-Glutamine (R00253, EC 6.3.1.2). Catalysed by glutamine synthetase: glnA (GXP70_09060), glnA (GXP70_18320).
  Allantoate <=> (S)-Ureidoglycine. Allantoate + H2O <=> (S)-Ureidoglycine + Ammonia + CO2 (R02423, EC 3.5.3.9). Catalysed by allantoate deiminase: allC (GXP70_15765).
  1,3,7-Trimethyluric acid <=> 3,6,8-Trimethylallantoin. 1,3,7-Trimethyluric acid + Oxygen + 2 H2O <=> 3,6,8-Trimethylallantoin + CO2 + Hydrogen peroxide (R07981, EC 1.7.3.3). Catalysed by urate oxidase / 2-oxo-4-hydroxy-4-carboxy-5-ureidoimidazoline decarboxylase: pucL.
  Acrylic acid <=> Acrylamide. Acrylic acid + Ammonia <=> Acrylamide + H2O (R05551, EC 3.5.1.4). Catalysed by amidase: GXP70_15695, GXP70_16620.
  3'-Phosphoadenylyl sulfate <=> Adenylyl sulfate. 3'-Phosphoadenylyl sulfate + H2O <=> Adenylyl sulfate + Orthophosphate (R00508, EC 3.1.3.7). Catalysed by bifunctional oligoribonuclease and PAP phosphatase NrnA: GXP70_12815.
  O-Succinyl-L-homoserine + Hydrogen sulfide <=> L-Homocysteine + Succinate (R01288, EC 2.5.1.48). Catalysed by cystathionine gamma-synthase: GXP70_08965.
  Thiosulfate <=> Sulfite. Thiosulfate + Cyanide ion <=> Sulfite + Thiocyanate (R01931, EC 2.8.1.1). Catalysed by thiosulfate/3-mercaptopyruvate sulfurtransferase: GXP70_01365.
  D-Glucose 1-phosphate <=> UDP-glucose. UTP + D-Glucose 1-phosphate <=> Diphosphate + UDP-glucose (R00289, EC 2.7.7.9). Catalysed by UTP--glucose-1-phosphate uridylyltransferase: galU (GXP70_04190), galU (GXP70_04305), galU (GXP70_08070), galU (GXP70_19275), galU (GXP70_25975).
  UDP-glucose <=> UDP-glucuronate. UDP-glucose + H2O + 2 NAD+ <=> UDP-glucuronate + 2 NADH + 2 H+ (R00286, EC 1.1.1.22). Catalysed by UDPglucose 6-dehydrogenase: GXP70_05295, GXP70_08080, GXP70_19270.
  Ethanol <=> Acetaldehyde. Ethanol + NADP+ <=> Acetaldehyde + NADPH + H+ (R00746, EC 1.1.1.2). Catalysed by alcohol dehydrogenase (NADP+): GXP70_19590.
  Ethanol <=> Acetaldehyde. Ethanol + NAD+ <=> Acetaldehyde + NADH + H+ (R00754, EC 1.1.1.1). Catalysed by alcohol dehydrogenase: GXP70_14115.
  D-Fructose 1-phosphate <=> Glycerone phosphate. D-Fructose 1-phosphate <=> Glycerone phosphate + D-Glyceraldehyde (R02568, EC 4.1.2.13). Catalysed by fructose-bisphosphate aldolase, class I: GXP70_15060; fructose-bisphosphate aldolase, class II: GXP70_01930, GXP70_14985.
  alpha-D-Glucose <=> beta-D-Glucose (R01602, EC 5.1.3.3). Catalysed by aldose 1-epimerase: GXP70_21810.
  beta-D-Glucose <=> D-Glucono-1,5-lactone. beta-D-Glucose + NAD+ <=> D-Glucono-1,5-lactone + NADH + H+ (R01520, EC 1.1.1.47). Catalysed by glucose 1-dehydrogenase: GXP70_23760.
  beta-D-Glucose <=> D-Glucono-1,5-lactone. beta-D-Glucose + NADP+ <=> D-Glucono-1,5-lactone + NADPH + H+ (R01521, EC 1.1.1.47). Catalysed by glucose 1-dehydrogenase: GXP70_23760.
  beta-D-Glucose <=> beta-D-Glucose 6-phosphate. ATP + beta-D-Glucose <=> ADP + beta-D-Glucose 6-phosphate (R01600, EC 2.7.1.2). Catalysed by glucokinase: GXP70_02210, GXP70_06650, GXP70_07370, GXP70_14960, GXP70_15880, GXP70_16640, GXP70_22715, GXP70_28745.
  alpha-D-Glucose <=> alpha-D-Glucose 6-phosphate. ATP + alpha-D-Glucose <=> ADP + alpha-D-Glucose 6-phosphate (R01786, EC 2.7.1.2). Catalysed by glucokinase: GXP70_02210, GXP70_06650, GXP70_07370, GXP70_14960, GXP70_15880, GXP70_16640, GXP70_22715, GXP70_28745.
  D-Glucose 1-phosphate <=> alpha-D-Glucose 6-phosphate (R00959, EC 5.4.2.2). Catalysed by phosphoglucomutase: GXP70_28295.
  Butanoyl-CoA <=> Crotonoyl-CoA. Butanoyl-CoA + NAD+ <=> Crotonoyl-CoA + NADH + H+ (R01171, EC 1.3.1.44). Catalysed by enoyl-[acyl-carrier protein] reductase / trans-2-enoyl-CoA reductase (NAD+): GXP70_21780.
  Butanoyl-CoA <=> Crotonoyl-CoA. Butanoyl-CoA + FAD <=> FADH2 + Crotonoyl-CoA (R01175, EC 1.3.8.1). Catalysed by butyryl-CoA dehydrogenase: GXP70_05740.
  myo-Inositol <=> 2,4,6/3,5-Pentahydroxycyclohexanone. myo-Inositol + NAD+ <=> 2,4,6/3,5-Pentahydroxycyclohexanone + NADH + H+ (R01183, EC 1.1.1.18). Catalysed by myo-inositol 2-dehydrogenase / D-chiro-inositol 1-dehydrogenase: GXP70_14805, GXP70_16660, GXP70_22235, iolG (GXP70_22400).
  2,4,6/3,5-Pentahydroxycyclohexanone <=> 3D-3,5/4-Trihydroxycyclohexane-1,2-dione. 2,4,6/3,5-Pentahydroxycyclohexanone <=> 3D-3,5/4-Trihydroxycyclohexane-1,2-dione + H2O (R02782, EC 4.2.1.44). Catalysed by inosose dehydratase: iolE (GXP70_22415).
  3D-3,5/4-Trihydroxycyclohexane-1,2-dione <=> 5-Deoxy-D-glucuronate. 3D-3,5/4-Trihydroxycyclohexane-1,2-dione + H2O <=> 5-Deoxy-D-glucuronate (R08603, EC 3.7.1.22). Catalysed by 3D-(3,5/4)-trihydroxycyclohexane-1,2-dione acylhydrolase (decyclizing): iolD (GXP70_22420), iolD (GXP70_26475).
  5-Deoxy-D-glucuronate <=> 2-Deoxy-5-keto-D-gluconic acid (R08503, EC 5.3.1.30). Catalysed by 5-deoxy-glucuronate isomerase: iolB (GXP70_22395), iolB (GXP70_26460).
  2-Deoxy-5-keto-D-gluconic acid <=> 2-Deoxy-5-keto-D-gluconic acid 6-phosphate. 2-Deoxy-5-keto-D-gluconic acid + ATP <=> 2-Deoxy-5-keto-D-gluconic acid 6-phosphate + ADP (R05661, EC 2.7.1.92). Catalysed by 5-dehydro-2-deoxygluconokinase: iolC (GXP70_22410), iolC (GXP70_26470).
  D-Glucuronate <=> D-Fructuronate (R01482, EC 5.3.1.12). Catalysed by glucuronate isomerase: uxaC.
  Pyridoxine <=> Pyridoxal. Pyridoxine + NADP+ <=> Pyridoxal + NADPH + H+ (R01708, EC 1.1.1.65). Catalysed by pyridoxine 4-dehydrogenase: GXP70_07770.
  L-Homoserine <=> O-Phospho-L-homoserine. ATP + L-Homoserine <=> ADP + O-Phospho-L-homoserine (R01771, EC 2.7.1.39). Catalysed by homoserine kinase: GXP70_20100; homoserine kinase type II: GXP70_02705.
  O-Phospho-L-homoserine <=> L-Threonine. O-Phospho-L-homoserine + H2O <=> L-Threonine + Orthophosphate (R01466, EC 4.2.3.1). Catalysed by threonine synthase: thrC (GXP70_13120), GXP70_24400.
  L-Homoserine <=> L-Aspartate 4-semialdehyde. L-Homoserine + NAD+ <=> L-Aspartate 4-semialdehyde + NADH + H+ (R01773, EC 1.1.1.3). Catalysed by homoserine dehydrogenase: GXP70_20105.
  L-Homoserine <=> L-Aspartate 4-semialdehyde. L-Homoserine + NADP+ <=> L-Aspartate 4-semialdehyde + NADPH + H+ (R01775, EC 1.1.1.3). Catalysed by homoserine dehydrogenase: GXP70_20105.
  L-Homoserine <=> O-Succinyl-L-homoserine. Succinyl-CoA + L-Homoserine <=> CoA + O-Succinyl-L-homoserine (R01777, EC 2.3.1.46). Catalysed by homoserine O-succinyltransferase/O-acetyltransferase: metA (GXP70_08960).
  L-Rhamnose <=> L-Rhamnulose (R02437, EC 5.3.1.14). Catalysed by L-rhamnose isomerase: rhaA (GXP70_22020); L-rhamnose isomerase / sugar isomerase: rhaI (GXP70_06930).
  L-Rhamnulose <=> L-Rhamnulose 1-phosphate. ATP + L-Rhamnulose <=> ADP + L-Rhamnulose 1-phosphate (R03014, EC 2.7.1.5). Catalysed by rhamnulokinase: GXP70_22015.
  L-Rhamnonate <=> 2-Dehydro-3-deoxy-L-rhamnonate. L-Rhamnonate <=> 2-Dehydro-3-deoxy-L-rhamnonate + H2O (R03774, EC 4.2.1.90). Catalysed by L-rhamnonate dehydratase: GXP70_22350.
  LL-2,6-Diaminoheptanedioate <=> meso-2,6-Diaminoheptanedioate (R02735, EC 5.1.1.7). Catalysed by diaminopimelate epimerase: GXP70_18860.
  meso-2,6-Diaminoheptanedioate <=> L-Lysine. meso-2,6-Diaminoheptanedioate <=> L-Lysine + CO2 (R00451, EC 4.1.1.20). Catalysed by diaminopimelate decarboxylase: lysA (GXP70_11435).
  L-Fucose <=> L-Fuculose (R03163, EC 5.3.1.25, 5.3.1.3). Catalysed by L-fucose/D-arabinose isomerase: GXP70_09850.
  2-Carboxy-2,5-dihydro-5-oxofuran-2-acetate <=> 2-Oxo-2,3-dihydrofuran-5-acetate. 2-Carboxy-2,5-dihydro-5-oxofuran-2-acetate <=> 2-Oxo-2,3-dihydrofuran-5-acetate + CO2 (R03470, EC 4.1.1.44). Catalysed by 4-carboxymuconolactone decarboxylase: GXP70_00020.
  D-Allose 6-phosphate <=> D-Allulose 6-phosphate (R09030, EC 5.3.1.6). Catalysed by ribose 5-phosphate isomerase B: rpiB.
  7-Methyl-3-oxo-6-octenoyl-CoA <=> 5-Methylhex-4-enoyl-CoA + Acetyl-CoA. 7-Methyl-3-oxo-6-octenoyl-CoA + CoA <=> 5-Methylhex-4-enoyl-CoA + Acetyl-CoA (R08091, EC 2.3.1.16). Catalysed by acetyl-CoA acyltransferase: GXP70_04095.
  5-Methyl-3-oxo-4-hexenoyl-CoA <=> 3-Methylcrotonyl-CoA. 5-Methyl-3-oxo-4-hexenoyl-CoA + CoA <=> 3-Methylcrotonyl-CoA + Acetyl-CoA (R08095, EC 2.3.1.16). Catalysed by acetyl-CoA acyltransferase: GXP70_04095.
  2-Aminoethylphosphonate <=> Phosphonoacetaldehyde. 2-Aminoethylphosphonate + Pyruvate <=> Phosphonoacetaldehyde + L-Alanine (R04152, EC 2.6.1.37). Catalysed by 2-aminoethylphosphonate-pyruvate transaminase: phnW (GXP70_00195).
  O-Phospho-L-serine <=> 3-Phosphonooxypyruvate. O-Phospho-L-serine + 2-Oxoglutarate <=> 3-Phosphonooxypyruvate + L-Glutamate (R04173, EC 2.6.1.52). Catalysed by phosphoserine aminotransferase: serC (GXP70_09065), serC (GXP70_16520).
  2,3,4,5-Tetrahydrodipicolinate <=> (2S,4S)-4-Hydroxy-2,3,4,5-tetrahydrodipicolinate. 2,3,4,5-Tetrahydrodipicolinate + NAD+ + H2O <=> (2S,4S)-4-Hydroxy-2,3,4,5-tetrahydrodipicolinate + NADH + H+ (R04198, EC 1.17.1.8). Catalysed by 4-hydroxy-tetrahydrodipicolinate reductase: GXP70_11865.
  2,3,4,5-Tetrahydrodipicolinate <=> (2S,4S)-4-Hydroxy-2,3,4,5-tetrahydrodipicolinate. 2,3,4,5-Tetrahydrodipicolinate + NADP+ + H2O <=> (2S,4S)-4-Hydroxy-2,3,4,5-tetrahydrodipicolinate + NADPH + H+ (R04199, EC 1.17.1.8). Catalysed by 4-hydroxy-tetrahydrodipicolinate reductase: GXP70_11865.
  N-Succinyl-LL-2,6-diaminoheptanedioate <=> N-Succinyl-2-L-amino-6-oxoheptanedioate. N-Succinyl-LL-2,6-diaminoheptanedioate + 2-Oxoglutarate <=> N-Succinyl-2-L-amino-6-oxoheptanedioate + L-Glutamate (R04475, EC 2.6.1.17). Catalysed by acetylornithine/N-succinyldiaminopimelate aminotransferase: GXP70_27980.
  3-Sulfocatechol <=> 2-Hydroxymuconate. 3-Sulfocatechol + Oxygen + H2O <=> 2-Hydroxymuconate + Sulfite (R07795, EC 1.13.11.2). Catalysed by catechol 2,3-dioxygenase: GXP70_26210.
  Chloroacetaldehyde <=> Chloroacetic acid. Chloroacetaldehyde + NAD+ + H2O <=> Chloroacetic acid + NADH + H+ (R05286, EC 1.2.1.3). Catalysed by aldehyde dehydrogenase (NAD+): GXP70_14110, GXP70_22655.
  trans-3-Chloro-2-propene-1-ol <=> trans-3-Chloroallyl aldehyde. trans-3-Chloro-2-propene-1-ol + NAD+ <=> trans-3-Chloroallyl aldehyde + NADH + H+ (R05233, EC 1.1.1.1). Catalysed by alcohol dehydrogenase: GXP70_14115.
  trans-3-Chloroallyl aldehyde <=> trans-3-Chloroacrylic acid. trans-3-Chloroallyl aldehyde + H2O <=> trans-3-Chloroacrylic acid + 2 H+ (R05237, EC 1.2.1.3). Catalysed by aldehyde dehydrogenase (NAD+): GXP70_14110, GXP70_22655.
  cis-3-Chloro-2-propene-1-ol <=> cis-3-Chloroallyl aldehyde. cis-3-Chloro-2-propene-1-ol + NAD+ <=> cis-3-Chloroallyl aldehyde + NADH + H+ (R05234, EC 1.1.1.1). Catalysed by alcohol dehydrogenase: GXP70_14115.
  cis-3-Chloroallyl aldehyde <=> cis-3-Chloroacrylic acid. cis-3-Chloroallyl aldehyde + H2O <=> cis-3-Chloroacrylic acid + 2 H+ (R05238, EC 1.2.1.3). Catalysed by aldehyde dehydrogenase (NAD+): GXP70_14110, GXP70_22655.
  3-Vinylcatechol <=> 2-Hydroxy-6-oxoocta-2,4,7-trienoate. 3-Vinylcatechol + Oxygen <=> 2-Hydroxy-6-oxoocta-2,4,7-trienoate (R05404, EC 1.13.11.2). Catalysed by catechol 2,3-dioxygenase: GXP70_26210.
  Benzoylacetyl-CoA <=> Benzoyl-CoA. Benzoylacetyl-CoA + CoA <=> Benzoyl-CoA + Acetyl-CoA (R05506, EC 2.3.1.16). Catalysed by acetyl-CoA acyltransferase: GXP70_04095.
  4-Chlorocatechol <=> 5-Chloro-2-hydroxymuconic semialdehyde. 4-Chlorocatechol + Oxygen <=> 5-Chloro-2-hydroxymuconic semialdehyde (R05406, EC 1.13.11.2). Catalysed by catechol 2,3-dioxygenase: GXP70_26210.
  D-Mannonate <=> 2-Dehydro-3-deoxy-D-gluconate. D-Mannonate <=> 2-Dehydro-3-deoxy-D-gluconate + H2O (R05606, EC 4.2.1.8). Catalysed by mannonate dehydratase: GXP70_06355, uxuA (GXP70_25085); mannonate dehydratase: GXP70_16335, GXP70_21245, GXP70_26645.
  1-Hydroxymethylnaphthalene <=> 1-Naphthaldehyde. 1-Hydroxymethylnaphthalene + NAD+ <=> 1-Naphthaldehyde + NADH + H+ (R06917, EC 1.1.1.1). Catalysed by alcohol dehydrogenase: GXP70_14115.
  (2-Naphthyl)methanol <=> 2-Naphthaldehyde. (2-Naphthyl)methanol + NAD+ <=> 2-Naphthaldehyde + NADH + H+ (R06927, EC 1.1.1.1). Catalysed by alcohol dehydrogenase: GXP70_14115.
  2-Phenylacetamide <=> Phenylacetic acid. 2-Phenylacetamide + H2O <=> Phenylacetic acid + Ammonia (R02540, EC 3.5.1.4). Catalysed by amidase: GXP70_15695, GXP70_16620.
  Benzamide <=> Benzoate. Benzamide + H2O <=> Benzoate + Ammonia (R05590, EC 3.5.1.4). Catalysed by amidase: GXP70_15695, GXP70_16620.
  2,4-Diamino-6-nitrotoluene <=> 2,4-Diamino-6-hydroxylaminotoluene (R08034, EC 1.2.7.1). Catalysed by pyruvate ferredoxin oxidoreductase alpha subunit: GXP70_17770; pyruvate ferredoxin oxidoreductase gamma subunit: GXP70_17775.
  L-Fucose <=> L-Fucono-1,5-lactone. L-Fucose + NAD+ <=> L-Fucono-1,5-lactone + NADH + H+ (R08926, EC 1.1.1.122). Catalysed by D-threo-aldose 1-dehydrogenase: GXP70_02375, GXP70_23480.
  L-Fucono-1,5-lactone <=> L-Fuconate. L-Fucono-1,5-lactone + H2O <=> L-Fuconate (R10689, EC 3.1.1.120). Catalysed by L-fucono-1,5-lactonase: GXP70_21565.
  1D-chiro-Inositol <=> 1-Keto-D-chiro-inositol. 1D-chiro-Inositol + NAD+ <=> 1-Keto-D-chiro-inositol + NADH + H+ (R09951, EC 1.1.1.369). Catalysed by myo-inositol 2-dehydrogenase / D-chiro-inositol 1-dehydrogenase: GXP70_14805, GXP70_16660, GXP70_22235, iolG.
  1-Keto-D-chiro-inositol <=> 2,4,6/3,5-Pentahydroxycyclohexanone (R09952, EC 5.3.99.11). Catalysed by 2-keto-myo-inositol isomerase: GXP70_25420.
  scyllo-Inositol <=> 2,4,6/3,5-Pentahydroxycyclohexanone. scyllo-Inositol + NADP+ <=> 2,4,6/3,5-Pentahydroxycyclohexanone + NADPH + H+ (R09954, EC 1.1.1.-). Catalysed by scyllo-inositol 2-dehydrogenase (NADP+): GXP70_09690.
  Methanesulfonic acid <=> Sulfite. Methanesulfonic acid + Reduced FMN + Oxygen <=> FMN + Sulfite + H2O + Formaldehyde (R10206, EC 1.14.14.34, 1.14.14.5). Catalysed by FMN reductase: ssuE (GXP70_09495); alkanesulfonate monooxygenase: ssuD (GXP70_06210), GXP70_15270.
  Oxamate <=> Ammonia + Oxalate. Oxamate + H2O <=> Oxalate + Ammonia (R11617, EC 3.5.1.126). Catalysed by oxamate amidohydrolase: ggt (GXP70_15645).
  3,24-Dioxocholest-4-en-26-oyl-CoA <=> 3-Oxochol-4-en-24-oyl-CoA. 3,24-Dioxocholest-4-en-26-oyl-CoA + CoA <=> 3-Oxochol-4-en-24-oyl-CoA + Propanoyl-CoA (R13467, EC 2.3.1.16). Catalysed by acetyl-CoA acyltransferase: GXP70_04095.
  3,22-Dioxochol-4-en-24-oyl-CoA <=> 3-Oxopregnene-20-carboxyl-CoA. 3,22-Dioxochol-4-en-24-oyl-CoA + CoA <=> 3-Oxopregnene-20-carboxyl-CoA + Acetyl-CoA (R13471, EC 2.3.1.16). Catalysed by acetyl-CoA acyltransferase: GXP70_04095.
  3-[(3aS,4S,5R,7aS)-5-Hydroxy-7a-methyl-1-oxooctahydro-1H-inden-4-yl]-3-oxopropanoyl-CoA <=> (3aS,4S,5R,7aS)-5-Hydroxy-7a-methyl-1-oxooctahydro-1H-indene-4-carboxyl-CoA + Acetyl-CoA. 3-[(3aS,4S,5R,7aS)-5-Hydroxy-7a-methyl-1-oxooctahydro-1H-inden-4-yl]-3-oxopropanoyl-CoA + CoA <=> (3aS,4S,5R,7aS)-5-Hydroxy-7a-methyl-1-oxooctahydro-1H-indene-4-carboxyl-CoA + Acetyl-CoA (R13479, EC 2.3.1.16). Catalysed by acetyl-CoA acyltransferase: GXP70_04095.
  9-Carboxy-6-methyl-3,7-dioxononanoyl-CoA <=> 7-Carboxy-4-methyl-5-oxoheptanoyl-CoA. 9-Carboxy-6-methyl-3,7-dioxononanoyl-CoA + CoA <=> 7-Carboxy-4-methyl-5-oxoheptanoyl-CoA + Acetyl-CoA (R13483, EC 2.3.1.16). Catalysed by acetyl-CoA acyltransferase: GXP70_04095.

Other genes on the map
  GXP70_20570: fucose isomerase [K02431; EC 5.1.3.29]
  GXP70_11665: 2Fe-2S iron-sulfur cluster binding domain-containing protein [K04755]
  GXP70_26105: cupin domain-containing protein [K26933; EC 4.2.99.25]

Name of this pathway: Microbial metabolism in diverse environments - Paenibacillus lycopersici
KEGG pathway plyc01120

Modules complete in this genome
  Ectoine biosynthesis, aspartate => ectoine (M00033)
  Formaldehyde assimilation, ribulose monophosphate pathway (M00345)
  Pentose phosphate pathway (Pentose phosphate cycle) (M00004)
  Pentose phosphate pathway, oxidative phase, glucose-6P => ribulose-5P (M00006)
  Pentose phosphate pathway, non-oxidative phase, fructose-6P => ribose-5P (M00007)
  Assimilatory sulfate reduction, sulfate => H2S (M00176)
  Assimilatory nitrate reduction, nitrate => ammonia (M00531)
  Galacturonate degradation, bacteria, galacturonate => pyruvate + glyceraldehyde-3P (M00631)
  Phosphate acetyltransferase-acetate kinase pathway, acetyl-CoA => acetate (M00579)
  Pentose phosphate pathway, archaea, fructose-6P => ribose-5P (M00580)
  CAM (Crassulacean acid metabolism), dark (M00168)
  Methylcitrate cycle (M00982)
